Bile acid recycling in Homo sapiens
Subsystem of blankName (saracardoso/Metabolic_Models), a genome-scale metabolic model of Homo sapiens. It holds 33 reactions and 16 genes.

1. MAR01847, EC 3.1.6.2
   H2O + sulfoglycolithocholate => glycolithocholate + H+ + sulfate  (cytosol)
   Genes: STS
   Evidence: PMID 1606923, 10049998

2. MAR01848, EC 6.2.1.7
   AMP + choloyl-CoA + PPi <=> ATP + cholate + CoA  (endoplasmic reticulum)
   Genes: SLC27A5 or SLC27A2
   Evidence: PMID 10749848, 10884298, 438652

3. MAR01875
   cholate [extracellular] + GSH [cytosol] + HCO3- [cytosol] <=> cholate [cytosol] + GSH [extracellular] + HCO3- [extracellular]
   Genes: SLC7A9 or SLCO1A2 or SLCO1B3
   Evidence: PMID 11076394, 11076396, 14579113

4. MAR01880
   cholate [extracellular] + glutathionyl-leukotriene C4 [cytosol] + HCO3- [cytosol] <=> cholate [cytosol] + glutathionyl-leukotriene C4 [extracellular] + HCO3- [extracellular]
   Genes: SLC7A9 or SLCO1A2 or SLCO1B3
   Evidence: PMID 11076394, 11076396, 14579113

5. MAR01881
   cholate [extracellular] + HCO3- [cytosol] + S-glutathionyl-2-4-dinitrobenzene [cytosol] <=> cholate [cytosol] + HCO3- [extracellular] + S-glutathionyl-2-4-dinitrobenzene [extracellular]
   Genes: SLC7A9 or SLCO1A2 or SLCO1B3
   Evidence: PMID 11076394, 11076396, 14579113

6. MAR01882
   cholate [extracellular] + HCO3- [cytosol] + S-glutathionyl-ethacrynic acid [cytosol] <=> cholate [cytosol] + HCO3- [extracellular] + S-glutathionyl-ethacrynic acid [extracellular]
   Genes: SLC7A9 or SLCO1A2 or SLCO1B3
   Evidence: PMID 11076394, 11076396, 14579113

7. MAR01876
   glycocholate [extracellular] + GSH [cytosol] + HCO3- [cytosol] <=> glycocholate [cytosol] + GSH [extracellular] + HCO3- [extracellular]
   Genes: SLC7A9 or SLCO1A2 or SLCO1B3
   Evidence: PMID 11076394, 11076396, 14579113

8. MAR01868
   ATP [cytosol] + glycocholate [cytosol] + H2O [cytosol] => ADP [cytosol] + glycocholate [extracellular] + H+ [cytosol] + Pi [cytosol]
   Genes: ABCB11 or ABCC3 or ABCC4 or SLC51A or SLC51B or ABCC11
   Evidence: PMID 12663868, 17404808, 11076396

9. MAR01862
   glycocholate [extracellular] + Na+ [extracellular] => glycocholate [cytosol] + Na+ [cytosol]
   Genes: SLC10A1 or SLC10A2
   Evidence: PMID 15297262

10. MAR01883
   glutathionyl-leukotriene C4 [cytosol] + glycocholate [extracellular] + HCO3- [cytosol] <=> glutathionyl-leukotriene C4 [extracellular] + glycocholate [cytosol] + HCO3- [extracellular]
   Genes: SLC7A9 or SLCO1A2 or SLCO1B3
   Evidence: PMID 11076394, 11076396, 14579113

11. MAR01886
   chenodiol [extracellular] + glutathionyl-leukotriene C4 [cytosol] + HCO3- [cytosol] <=> chenodiol [cytosol] + glutathionyl-leukotriene C4 [extracellular] + HCO3- [extracellular]
   Genes: SLC7A9 or SLCO1A2 or SLCO1B3
   Evidence: PMID 11076394, 11076396, 14579113

12. MAR01853
   ATP [cytosol] + chenodiol [cytosol] + H2O [cytosol] => ADP [cytosol] + chenodiol [extracellular] + H+ [cytosol] + Pi [cytosol]
   Genes: ABCC2 or ABCC1
   Evidence: PMID 14716480, 15209530, 15297262

13. MAR01864
   chenodiol [extracellular] + 2 Na+ [extracellular] => chenodiol [cytosol] + 2 Na+ [cytosol]
   Genes: SLC10A1 or SLC10A2
   Evidence: PMID 11076396, 11819755, 17404808, 6384004

14. MAR01887
   chenodiol [extracellular] + HCO3- [cytosol] + S-glutathionyl-2-4-dinitrobenzene [cytosol] <=> chenodiol [cytosol] + HCO3- [extracellular] + S-glutathionyl-2-4-dinitrobenzene [extracellular]
   Genes: SLC7A9 or SLCO1A2 or SLCO1B3
   Evidence: PMID 11076394, 11076396, 14579113

15. MAR01888
   chenodiol [extracellular] + HCO3- [cytosol] + S-glutathionyl-ethacrynic acid [cytosol] <=> chenodiol [cytosol] + HCO3- [extracellular] + S-glutathionyl-ethacrynic acid [extracellular]
   Genes: SLC7A9 or SLCO1A2 or SLCO1B3
   Evidence: PMID 11076394, 11076396, 14579113

16. MAR01877
   GSH [cytosol] + HCO3- [cytosol] + taurocholate [extracellular] <=> GSH [extracellular] + HCO3- [extracellular] + taurocholate [cytosol]
   Genes: SLC7A9 or SLCO1A2 or SLCO1B3
   Evidence: PMID 11076394, 11076396, 14579113

17. MAR01879
   GSH [cytosol] + HCO3- [cytosol] + taurochenodeoxycholate [extracellular] <=> GSH [extracellular] + HCO3- [extracellular] + taurochenodeoxycholate [cytosol]
   Genes: SLC7A9 or SLCO1A2 or SLCO1B3
   Evidence: PMID 11076394, 11076396, 14579113

18. MAR01884
   glycocholate [extracellular] + HCO3- [cytosol] + S-glutathionyl-2-4-dinitrobenzene [cytosol] <=> glycocholate [cytosol] + HCO3- [extracellular] + S-glutathionyl-2-4-dinitrobenzene [extracellular]
   Genes: SLC7A9 or SLCO1A2 or SLCO1B3
   Evidence: PMID 11076394, 11076396, 14579113

19. MAR01885
   glycocholate [extracellular] + HCO3- [cytosol] + S-glutathionyl-ethacrynic acid [cytosol] <=> glycocholate [cytosol] + HCO3- [extracellular] + S-glutathionyl-ethacrynic acid [extracellular]
   Genes: SLC7A9 or SLCO1A2 or SLCO1B3
   Evidence: PMID 11076394, 11076396, 14579113

20. MAR01889
   glutathionyl-leukotriene C4 [cytosol] + HCO3- [cytosol] + taurocholate [extracellular] <=> glutathionyl-leukotriene C4 [extracellular] + HCO3- [extracellular] + taurocholate [cytosol]
   Genes: SLC7A9 or SLCO1A2 or SLCO1B3
   Evidence: PMID 11076394, 11076396, 14579113

21. MAR01892
   glutathionyl-leukotriene C4 [cytosol] + HCO3- [cytosol] + taurochenodeoxycholate [extracellular] <=> glutathionyl-leukotriene C4 [extracellular] + HCO3- [extracellular] + taurochenodeoxycholate [cytosol]
   Genes: SLC7A9 or SLCO1A2 or SLCO1B3
   Evidence: PMID 11076394, 11076396, 14579113

22. MAR01890
   HCO3- [cytosol] + S-glutathionyl-2-4-dinitrobenzene [cytosol] + taurocholate [extracellular] <=> HCO3- [extracellular] + S-glutathionyl-2-4-dinitrobenzene [extracellular] + taurocholate [cytosol]
   Genes: SLC7A9 or SLCO1A2 or SLCO1B3
   Evidence: PMID 11076394, 11076396, 14579113

23. MAR01891
   HCO3- [cytosol] + S-glutathionyl-ethacrynic acid [cytosol] + taurocholate [extracellular] <=> HCO3- [extracellular] + S-glutathionyl-ethacrynic acid [extracellular] + taurocholate [cytosol]
   Genes: SLC7A9 or SLCO1A2 or SLCO1B3
   Evidence: PMID 11076394, 11076396, 14579113

24. MAR01893
   HCO3- [cytosol] + S-glutathionyl-2-4-dinitrobenzene [cytosol] + taurochenodeoxycholate [extracellular] <=> HCO3- [extracellular] + S-glutathionyl-2-4-dinitrobenzene [extracellular] + taurochenodeoxycholate [cytosol]
   Genes: SLC7A9 or SLCO1A2 or SLCO1B3
   Evidence: PMID 11076394, 11076396, 14579113

25. MAR01894
   HCO3- [cytosol] + S-glutathionyl-ethacrynic acid [cytosol] + taurochenodeoxycholate [extracellular] <=> HCO3- [extracellular] + S-glutathionyl-ethacrynic acid [extracellular] + taurochenodeoxycholate [cytosol]
   Genes: SLC7A9 or SLCO1A2 or SLCO1B3
   Evidence: PMID 11076394, 11076396, 14579113

26. MAR01872
   ATP [cytosol] + H2O [cytosol] + taurochenodeoxycholate [cytosol] => ADP [cytosol] + H+ [cytosol] + Pi [cytosol] + taurochenodeoxycholate [extracellular]
   Genes: ABCB11 or ABCC1 or ABCC3 or ABCC4 or SLC51A or SLC51B
   Evidence: PMID 12663868, 17404808, 11076396

27. MAR01866
   2 Na+ [extracellular] + taurochenodeoxycholate [extracellular] => 2 Na+ [cytosol] + taurochenodeoxycholate [cytosol]
   Genes: SLC10A1 or SLC10A2
   Evidence: PMID 11076396, 11819755, 17404808, 6384004

28. MAR01870
   ATP [cytosol] + H2O [cytosol] + taurocholate [cytosol] => ADP [cytosol] + H+ [cytosol] + Pi [cytosol] + taurocholate [extracellular]
   Genes: ABCB11 or ABCC3 or ABCC4 or SLC51A or SLC51B or ABCC11
   Evidence: PMID 12663868, 17404808, 11076396

29. MAR01865
   2 Na+ [extracellular] + taurocholate [extracellular] => 2 Na+ [cytosol] + taurocholate [cytosol]
   Genes: SLC10A1 or SLC10A2
   Evidence: PMID 11076396, 11819755, 17404808, 6384004

30. MAR01863
   glycocholate [extracellular] + 2 Na+ [extracellular] => glycocholate [cytosol] + 2 Na+ [cytosol]
   Genes: SLC10A1 or SLC10A2
   Evidence: PMID 11076396, 11819755, 17404808, 6384004

31. MAR01896
   ATP [cytosol] + bilirubin-bisglucuronoside [cytosol] + H2O [cytosol] => ADP [cytosol] + bilirubin-bisglucuronoside [extracellular] + H+ [cytosol] + Pi [cytosol]
   Genes: ABCC2 or ABCC1 or ABCC3
   Evidence: PMID 16983557, 16847695

32. MAR01867
   glycochenodeoxycholate [extracellular] + 2 Na+ [extracellular] => glycochenodeoxycholate [cytosol] + 2 Na+ [cytosol]
   Genes: SLC10A1 or SLC10A2
   Evidence: PMID 11076396, 11819755, 17404808, 6384004

33. MAR01874
   ATP [cytosol] + glycochenodeoxycholate [cytosol] + H2O [cytosol] => ADP [cytosol] + glycochenodeoxycholate [extracellular] + H+ [cytosol] + Pi [cytosol]
   Genes: ABCB11 or ABCC3 or ABCC4 or SLC51A or SLC51B
   Evidence: PMID 12663868, 17404808, 11076396